One subsystem of Staphylococcus_intermedius_ATCC_27335 (opencobra/cobratoolbox), a genome-scale metabolic model of Staphylococcus intermedius: 4 reactions and 4 genes.

1. adenine phosphoribosyltransferase, EC 2.4.2.7, 2.4.2.8
   Adenine + 5-Phospho-alpha-D-ribose 1-diphosphate => AMP + Diphosphate  (cytosol)
   Genes: g.31991.CDS.120

2. guanine phosphoribosyltransferase, EC 2.4.2.22, 2.4.2.7, 2.4.2.8
   5-Phospho-alpha-D-ribose 1-diphosphate + Guanine => Diphosphate + GMP  (cytosol)
   Genes: g.31991.CDS.1653

3. hypoxanthine phosphoribosyltransferase (Hypoxanthine), EC 2.4.2.8
   5-Phospho-alpha-D-ribose 1-diphosphate + Hypoxanthine => Diphosphate + IMP  (cytosol)
   Genes: g.31991.CDS.1653

4. uracil phosphoribosyltransferase, EC 2.4.2.9
   5-Phospho-alpha-D-ribose 1-diphosphate + uracil => Diphosphate + UMP  (cytosol)
   Genes: (g.31991.CDS.1173 or g.31991.CDS.14) and g.31991.CDS.1173

Subsystem: Nucleotide salvage pathway